# Degradation of aromatic compounds - Moraxella ovis
KEGG pathway moi01220
Organism: Moraxella ovis (Prokaryotes > Bacteria > other Gammaproteobacteria > Moraxella)
The steps and any description are KEGG's general ones. This genome's genes are matched to them by orthology.
Class: Pathway map

Benzoate degradation, benzoate => catechol / methylbenzoate => methylcatechol (module M00551, complete in this genome)
1) Benzoate => (1R,6S)-1,6-Dihydroxycyclohexa-2,4-diene-1-carboxylate. Benzoate + NADH + H+ + Oxygen <=> (1R,6S)-1,6-Dihydroxycyclohexa-2,4-diene-1-carboxylate + NAD+ (R05621, EC 1.14.12.10). Catalysed by benzoate/toluate 1,2-dioxygenase subunit alpha: MOVS_09480; benzoate/toluate 1,2-dioxygenase subunit beta: MOVS_09475; benzoate/toluate 1,2-dioxygenase reductase component: MOVS_09470.
2) (1R,6S)-1,6-Dihydroxycyclohexa-2,4-diene-1-carboxylate => Catechol. (1R,6S)-1,6-Dihydroxycyclohexa-2,4-diene-1-carboxylate + NAD+ <=> Catechol + NADH + CO2 + H+ (R00813, EC 1.3.1.25). Catalysed by dihydroxycyclohexadiene carboxylate dehydrogenase: MOVS_09455.
3) New starting compound: Toluate => cis-1,2-Dihydroxy-4-methylcyclohexa-3,5-diene-1-carboxylate. Toluate + Oxygen + NADH + H+ <=> cis-1,2-Dihydroxy-4-methylcyclohexa-3,5-diene-1-carboxylate + NAD+ (R05290, EC 1.14.12.-). Catalysed by benzoate/toluate 1,2-dioxygenase subunit alpha: MOVS_09480; benzoate/toluate 1,2-dioxygenase subunit beta: MOVS_09475; benzoate/toluate 1,2-dioxygenase reductase component: MOVS_09470.
4) cis-1,2-Dihydroxy-4-methylcyclohexa-3,5-diene-1-carboxylate => 4-Methylcatechol. cis-1,2-Dihydroxy-4-methylcyclohexa-3,5-diene-1-carboxylate + NAD+ <=> 4-Methylcatechol + CO2 + NADH + H+ (R05292, EC 1.3.1.67). Catalysed by dihydroxycyclohexadiene carboxylate dehydrogenase: MOVS_09455.
5) New starting compound: o-Toluate => 1,2-Dihydroxy-6-methylcyclohexa-3,5-dienecarboxylate. o-Toluate + Oxygen + NADH + H+ <=> 1,2-Dihydroxy-6-methylcyclohexa-3,5-dienecarboxylate + NAD+ (R05428, EC 1.14.12.-). Catalysed by benzoate/toluate 1,2-dioxygenase subunit alpha: MOVS_09480; benzoate/toluate 1,2-dioxygenase subunit beta: MOVS_09475; benzoate/toluate 1,2-dioxygenase reductase component: MOVS_09470.
6) 1,2-Dihydroxy-6-methylcyclohexa-3,5-dienecarboxylate => 2,3-Dihydroxytoluene. 1,2-Dihydroxy-6-methylcyclohexa-3,5-dienecarboxylate + NAD+ <=> 2,3-Dihydroxytoluene + NADH + CO2 + H+ (R05314, EC 1.3.1.68). Catalysed by dihydroxycyclohexadiene carboxylate dehydrogenase: MOVS_09455.
7) New starting compound: m-Methylbenzoate => 1,6-Dihydroxy-5-methylcyclohexa-2,4-dienecarboxylate. m-Methylbenzoate + NADH + Oxygen + H+ <=> 1,6-Dihydroxy-5-methylcyclohexa-2,4-dienecarboxylate + NAD+ (R05665, EC 1.14.12.-). Catalysed by benzoate/toluate 1,2-dioxygenase subunit alpha: MOVS_09480; benzoate/toluate 1,2-dioxygenase subunit beta: MOVS_09475; benzoate/toluate 1,2-dioxygenase reductase component: MOVS_09470.
8) 1,6-Dihydroxy-5-methylcyclohexa-2,4-dienecarboxylate => 2,3-Dihydroxytoluene. 1,6-Dihydroxy-5-methylcyclohexa-2,4-dienecarboxylate + NAD+ <=> 2,3-Dihydroxytoluene + CO2 + NADH + H+ (R05309, EC 1.3.1.-). Catalysed by dihydroxycyclohexadiene carboxylate dehydrogenase: MOVS_09455.

Catechol ortho-cleavage, catechol => 3-oxoadipate (module M00568, complete in this genome)
1) Catechol => cis,cis-Muconate. Catechol + Oxygen <=> cis,cis-Muconate (R00817, EC 1.13.11.1). Catalysed by catechol 1,2-dioxygenase: MOVS_09490.
2) cis,cis-Muconate <=> (S)-5-Oxo-2,5-dihydrofuran-2-acetate (R06989, EC 5.5.1.1). Catalysed by muconate cycloisomerase: MOVS_09500.
3) (S)-5-Oxo-2,5-dihydrofuran-2-acetate <=> 2-Oxo-2,3-dihydrofuran-5-acetate (R06990, EC 5.3.3.4). Catalysed by muconolactone D-isomerase: MOVS_09495.
4) 2-Oxo-2,3-dihydrofuran-5-acetate => 3-Oxoadipate. 2-Oxo-2,3-dihydrofuran-5-acetate + H2O <=> 3-Oxoadipate (R02991, EC 3.1.1.24). Catalysed by 3-oxoadipate enol-lactonase: MOVS_09430.

Further reactions
- 2-Hydroxymuconate <=> gamma-Oxalocrotonate (R03966, EC 5.3.2.6). Catalysed by 4-oxalocrotonate tautomerase: MOVS_05590, MOVS_10560.
- 2-Hydroxy-5-methyl-cis,cis-muconate <=> 2-Oxo-5-methyl-cis-muconate (R05389, EC 5.3.2.6). Catalysed by 4-oxalocrotonate tautomerase: MOVS_05590, MOVS_10560.
- 5-Carboxymethyl-2-hydroxymuconate <=> 5-Carboxy-2-oxohept-3-enedioate (R04379, EC 5.3.3.10). Catalysed by 5-carboxymethyl-2-hydroxymuconate isomerase: MOVS_01800.
- 4-Methylcatechol => 3-Methyl-cis,cis-hexadienedioate. 4-Methylcatechol + Oxygen <=> 3-Methyl-cis,cis-hexadienedioate (R05299, EC 1.13.11.1). Catalysed by catechol 1,2-dioxygenase: MOVS_09490.
- 3-Methyl-cis,cis-hexadienedioate <=> 3-Methylmuconolactone (R09229, EC 5.5.1.1). Catalysed by muconate cycloisomerase: MOVS_09500.
- Toluate => cis-1,2-Dihydroxy-4-methylcyclohexa-3,5-diene-1-carboxylate. Toluate + Oxygen + NADPH + H+ <=> cis-1,2-Dihydroxy-4-methylcyclohexa-3,5-diene-1-carboxylate + NADP+ (R05291, EC 1.14.12.-). Catalysed by benzoate/toluate 1,2-dioxygenase subunit alpha: MOVS_09480; benzoate/toluate 1,2-dioxygenase subunit beta: MOVS_09475; benzoate/toluate 1,2-dioxygenase reductase component: MOVS_09470.
- cis-1,2-Dihydroxy-4-methylcyclohexa-3,5-diene-1-carboxylate => 4-Methylcatechol. cis-1,2-Dihydroxy-4-methylcyclohexa-3,5-diene-1-carboxylate + NADP+ <=> 4-Methylcatechol + CO2 + NADPH + H+ (R05293, EC 1.3.1.67). Catalysed by dihydroxycyclohexadiene carboxylate dehydrogenase: MOVS_09455.
- 2-Carboxy-2,5-dihydro-5-oxofuran-2-acetate => 2-Oxo-2,3-dihydrofuran-5-acetate. 2-Carboxy-2,5-dihydro-5-oxofuran-2-acetate <=> 2-Oxo-2,3-dihydrofuran-5-acetate + CO2 (R03470, EC 4.1.1.44). Catalysed by 4-carboxymuconolactone decarboxylase: MOVS_04260.
- Benzoate => (1R,6S)-1,6-Dihydroxycyclohexa-2,4-diene-1-carboxylate. Benzoate + NADPH + H+ + Oxygen <=> (1R,6S)-1,6-Dihydroxycyclohexa-2,4-diene-1-carboxylate + NADP+ (R05622, EC 1.14.12.10). Catalysed by benzoate/toluate 1,2-dioxygenase subunit alpha: MOVS_09480; benzoate/toluate 1,2-dioxygenase subunit beta: MOVS_09475; benzoate/toluate 1,2-dioxygenase reductase component: MOVS_09470.
- 1-Hydroxymethylnaphthalene => 1-Naphthaldehyde. 1-Hydroxymethylnaphthalene + NAD+ <=> 1-Naphthaldehyde + NADH + H+ (R06917, EC 1.1.1.1). Catalysed by alcohol dehydrogenase, propanol-preferring: adhP (MOVS_08630).
- (2-Naphthyl)methanol => 2-Naphthaldehyde. (2-Naphthyl)methanol + NAD+ <=> 2-Naphthaldehyde + NADH + H+ (R06927, EC 1.1.1.1). Catalysed by alcohol dehydrogenase, propanol-preferring: adhP.
- 2-Fluorobenzoate => 6-Fluorocyclohexadiene-cis,cis-1,2-diol-1-carboxylate. 2-Fluorobenzoate + NADH + H+ + Oxygen <=> 6-Fluorocyclohexadiene-cis,cis-1,2-diol-1-carboxylate + NAD+ (R08101, EC 1.14.12.10). Catalysed by benzoate/toluate 1,2-dioxygenase subunit alpha: MOVS_09480; benzoate/toluate 1,2-dioxygenase subunit beta: MOVS_09475; benzoate/toluate 1,2-dioxygenase reductase component: MOVS_09470.
- 3-Fluorobenzoate => 5-Fluorocyclohexadiene-cis,cis-1,2-diol-1-carboxylate. 3-Fluorobenzoate + NADH + H+ + Oxygen <=> 5-Fluorocyclohexadiene-cis,cis-1,2-diol-1-carboxylate + NAD+ (R08109, EC 1.14.12.10). Catalysed by benzoate/toluate 1,2-dioxygenase subunit alpha: MOVS_09480; benzoate/toluate 1,2-dioxygenase subunit beta: MOVS_09475; benzoate/toluate 1,2-dioxygenase reductase component: MOVS_09470.
- 5-Fluorocyclohexadiene-cis,cis-1,2-diol-1-carboxylate => 4-Fluorocatechol. 5-Fluorocyclohexadiene-cis,cis-1,2-diol-1-carboxylate + NAD+ <=> 4-Fluorocatechol + NADH + CO2 + H+ (R08112, EC 1.3.1.25). Catalysed by dihydroxycyclohexadiene carboxylate dehydrogenase: MOVS_09455.
- 4-Fluorobenzoate => 4-Fluorocyclohexadiene-cis,cis-1,2-diol-1-carboxylate. 4-Fluorobenzoate + NADH + H+ + Oxygen <=> 4-Fluorocyclohexadiene-cis,cis-1,2-diol-1-carboxylate + NAD+ (R08110, EC 1.14.12.10). Catalysed by benzoate/toluate 1,2-dioxygenase subunit alpha: MOVS_09480; benzoate/toluate 1,2-dioxygenase subunit beta: MOVS_09475; benzoate/toluate 1,2-dioxygenase reductase component: MOVS_09470.
- 4-Fluorocyclohexadiene-cis,cis-1,2-diol-1-carboxylate => 4-Fluorocatechol. 4-Fluorocyclohexadiene-cis,cis-1,2-diol-1-carboxylate + NAD+ <=> 4-Fluorocatechol + NADH + CO2 + H+ (R08113, EC 1.3.1.25). Catalysed by dihydroxycyclohexadiene carboxylate dehydrogenase: MOVS_09455.

Modules complete in this genome
- Benzoate degradation, benzoate => catechol / methylbenzoate => methylcatechol (M00551)
- Catechol ortho-cleavage, catechol => 3-oxoadipate (M00568)
